Monobactam biosynthesis in Rhodotorula toruloides NP11
Subsystem of Rhodosporidium toruloides-GEM_v1.3.0 (ranaabarghout/kinGEMs), a genome-scale metabolic model of Rhodotorula toruloides NP11. It holds 3 reactions and 3 genes.
The model file names no subsystems; reactions are grouped by the subsystem or pathway that their identifiers have in BiGG, VMH, KEGG or MetaCyc, so a group may be only a fragment of its pathway.

- ATP + L-aspartate -> 4-phospho-L-aspartate + ADP in the cytoplasm. aspartate kinase (EC 2.7.2.4), encoded by RHTO_08097. Rhea 23776; KEGG R00480; MetaNetX MNXR96085. Included by getModelFromHomology
- 4-phospho-L-aspartate + H+ + NADPH -> L-aspartate 4-semialdehyde + NADP(+) + phosphate in the cytoplasm. aspartate-semialdehyde dehydrogenase (EC 1.2.1.11), encoded by RHTO_06811. Rhea 24284; KEGG R02291; MetaNetX MNXR96039. Included by getModelFromHomology
- ATP + H+ + sulphate -> 5'-adenylyl sulfate + diphosphate in the cytoplasm. sulfate adenylyltransferase (EC 2.7.7.4), encoded by RHTO_04408. Rhea 18133; KEGG R00529; MetaNetX MNXR104240. Included by getModelFromHomology

Genes: RHTO_08097, RHTO_06811, RHTO_04408